Metabolic pathways - Halioglobus japonicus (part 3 of 7)
KEGG pathway hja01100
Organism: Halioglobus japonicus (Prokaryotes > Bacteria > other Gammaproteobacteria > Halioglobus)
Genes are placed on KEGG's reference pathway by orthology. The organism may not use every step.

Lipoic acid biosynthesis, plants and bacteria, octanoyl-ACP => dihydrolipoyl-E2/H (module M00881, complete in this genome)
Step 4: [Glycine cleavage system H]-N6-octanoyl-L-lysine <=> Dihydrolipoylprotein. [Glycine cleavage system H]-N6-octanoyl-L-lysine + [Fe-S] cluster scaffold protein carrying a [4Fe-4S]2+ cluster + 2 S-Adenosyl-L-methionine + 2 Reduced [2Fe-2S] ferredoxin + 8 H+ <=> Dihydrolipoylprotein + [Fe-S] cluster scaffold protein + 2 Hydrogen sulfide + 4 Fe2+ + 2 L-Methionine + 2 5'-Deoxyadenosine + 2 Oxidized [2Fe-2S] ferredoxin (R12424, EC 2.8.1.8). Catalysed by lipoyl synthase: BST95_10155.

Serine biosynthesis, glycerate-3P => serine (module M00020, complete in this genome)
Step 1: 3-Phospho-D-glycerate <=> 3-Phosphonooxypyruvate. 3-Phospho-D-glycerate + NAD+ <=> 3-Phosphonooxypyruvate + NADH + H+ (R01513, EC 1.1.1.95). Catalysed by D-3-phosphoglycerate dehydrogenase / 2-oxoglutarate reductase: BST95_02290, BST95_12915.
Step 2: 3-Phosphonooxypyruvate <=> O-Phospho-L-serine. O-Phospho-L-serine + 2-Oxoglutarate <=> 3-Phosphonooxypyruvate + L-Glutamate (R04173, EC 2.6.1.52). Catalysed by phosphoserine aminotransferase: BST95_15585.
Step 3: O-Phospho-L-serine <=> L-Serine. O-Phospho-L-serine + H2O <=> L-Serine + Orthophosphate (R00582, EC 3.1.3.3). Catalysed by phosphoserine phosphatase: BST95_03765; phosphoserine / homoserine phosphotransferase: BST95_12145.

C10-C20 isoprenoid biosynthesis, bacteria (module M00364, complete in this genome)
Step 1: Dimethylallyl diphosphate + Isopentenyl diphosphate <=> Geranyl diphosphate. Dimethylallyl diphosphate + Isopentenyl diphosphate <=> Diphosphate + Geranyl diphosphate (R01658, EC 2.5.1.1). Catalysed by farnesyl diphosphate synthase: BST95_00035, BST95_19295, BST95_19350; geranylgeranyl diphosphate synthase, type I: BST95_01470.
Step 2: Geranyl diphosphate + Isopentenyl diphosphate <=> trans,trans-Farnesyl diphosphate. Geranyl diphosphate + Isopentenyl diphosphate <=> Diphosphate + trans,trans-Farnesyl diphosphate (R02003, EC 2.5.1.10). Catalysed by farnesyl diphosphate synthase: BST95_00035, BST95_19295, BST95_19350; geranylgeranyl diphosphate synthase, type I: BST95_01470.
Step 3: trans,trans-Farnesyl diphosphate + Isopentenyl diphosphate <=> Geranylgeranyl diphosphate. trans,trans-Farnesyl diphosphate + Isopentenyl diphosphate <=> Diphosphate + Geranylgeranyl diphosphate (R02061, EC 2.5.1.29). Catalysed by geranylgeranyl diphosphate synthase, type I: BST95_01470.

Proline biosynthesis, glutamate => proline (module M00015, complete in this genome)
Step 1: L-Glutamate <=> L-Glutamyl 5-phosphate. ATP + L-Glutamate <=> ADP + L-Glutamyl 5-phosphate (R00239, EC 2.7.2.11). Catalysed by glutamate 5-kinase: BST95_05800.
Step 2: L-Glutamyl 5-phosphate <=> L-Glutamate 5-semialdehyde. L-Glutamate 5-semialdehyde + Orthophosphate + NADP+ <=> L-Glutamyl 5-phosphate + NADPH + H+ (R03313, EC 1.2.1.41). Catalysed by glutamate-5-semialdehyde dehydrogenase: BST95_06885.
Step 3: L-Glutamate 5-semialdehyde <=> (S)-1-Pyrroline-5-carboxylate. L-Glutamate 5-semialdehyde <=> (S)-1-Pyrroline-5-carboxylate + H2O (R03314). Non-enzymatic.
Step 4: (S)-1-Pyrroline-5-carboxylate <=> L-Proline. L-Proline + NADP+ <=> (S)-1-Pyrroline-5-carboxylate + NADPH + H+ (R01251, EC 1.5.1.2). Catalysed by pyrroline-5-carboxylate reductase: BST95_03395.

Acylglycerol degradation (module M00098, complete in this genome)
Step 1: Triacylglycerol <=> 1,2-Diacyl-sn-glycerol. Triacylglycerol + H2O <=> 1,2-Diacyl-sn-glycerol + Fatty acid (R02250, EC 3.1.1.3). Catalysed by triacylglycerol lipase: BST95_05365; TAG lipase / steryl ester hydrolase / phospholipase A2 / LPA acyltransferase: BST95_13390, BST95_14520, BST95_15930.
Step 2: 1,2-Diacyl-sn-glycerol <=> 1-Acylglycerol. 1,2-Diacyl-sn-glycerol + H2O <=> 1-Acylglycerol + Fatty acid (R02687, EC 3.1.1.3). Catalysed by triacylglycerol lipase: BST95_05365; TAG lipase / steryl ester hydrolase / phospholipase A2 / LPA acyltransferase: BST95_13390, BST95_14520, BST95_15930.
Step 3: 1-Acylglycerol <=> Glycerol. 1-Acylglycerol + H2O <=> Glycerol + Fatty acid (R01351, EC 3.1.1.23). Catalysed by acylglycerol lipase: BST95_03045.

Pyruvate oxidation, pyruvate => acetyl-CoA (module M00307, complete in this genome)
Step 1: Pyruvate + Thiamin diphosphate => 2-(alpha-Hydroxyethyl)thiamine diphosphate. Pyruvate + Thiamin diphosphate <=> 2-(alpha-Hydroxyethyl)thiamine diphosphate + CO2 (R00014, EC 1.2.4.1, 2.2.1.6). Catalysed by pyruvate dehydrogenase E1 component: BST95_08465; acetolactate synthase I/II/III large subunit: BST95_10560, BST95_15730, BST95_18305; acetolactate synthase I/III small subunit: BST95_18300.
Step 2: 2-(alpha-Hydroxyethyl)thiamine diphosphate + Enzyme N6-(lipoyl)lysine <=> [Dihydrolipoyllysine-residue acetyltransferase] S-acetyldihydrolipoyllysine + Thiamin diphosphate (R03270, EC 1.2.4.1). Catalysed by pyruvate dehydrogenase E1 component: BST95_08465.
Step 3: [Dihydrolipoyllysine-residue acetyltransferase] S-acetyldihydrolipoyllysine => Acetyl-CoA + Enzyme N6-(dihydrolipoyl)lysine. Acetyl-CoA + Enzyme N6-(dihydrolipoyl)lysine <=> CoA + [Dihydrolipoyllysine-residue acetyltransferase] S-acetyldihydrolipoyllysine (R02569, EC 2.3.1.12). Catalysed by pyruvate dehydrogenase E2 component (dihydrolipoyllysine-residue acetyltransferase): BST95_08470.
Alternative to steps 1-3: Pyruvate <=> Acetyl-CoA. Pyruvate + CoA + NAD+ <=> Acetyl-CoA + CO2 + NADH + H+ (R00209, EC 1.2.1.104). Catalysed by pyruvate dehydrogenase E1 component: BST95_08465; dihydrolipoyl dehydrogenase: BST95_11905; pyruvate dehydrogenase E2 component (dihydrolipoyllysine-residue acetyltransferase): BST95_08470. Alternatively: 2 Reduced ferredoxin + Acetyl-CoA + CO2 + 2 H+ <=> 2 Oxidized ferredoxin + Pyruvate + CoA (R01196, EC 1.2.7.11). Catalysed by 2-oxoglutarate/2-oxoacid ferredoxin oxidoreductase subunit alpha: BST95_11805; 2-oxoglutarate/2-oxoacid ferredoxin oxidoreductase subunit beta: BST95_11810.
Step 4: Enzyme N6-(dihydrolipoyl)lysine <=> Enzyme N6-(lipoyl)lysine. Enzyme N6-(dihydrolipoyl)lysine + NAD+ <=> Enzyme N6-(lipoyl)lysine + NADH + H+ (R07618, EC 1.8.1.4). Catalysed by dihydrolipoyl dehydrogenase: BST95_11905.

Arginine biosynthesis, ornithine => arginine (module M00844, complete in this genome)
Step 1: Carbamoyl phosphate + L-Ornithine <=> L-Citrulline. Carbamoyl phosphate + L-Ornithine <=> Orthophosphate + L-Citrulline (R01398, EC 2.1.3.3). Catalysed by ornithine carbamoyltransferase: BST95_06825.
Step 2: L-Citrulline + L-Aspartate <=> N-(L-Arginino)succinate. ATP + L-Citrulline + L-Aspartate <=> AMP + Diphosphate + N-(L-Arginino)succinate (R01954, EC 6.3.4.5). Catalysed by argininosuccinate synthase: BST95_05935.
Step 3: N-(L-Arginino)succinate <=> L-Arginine + Fumarate. N-(L-Arginino)succinate <=> Fumarate + L-Arginine (R01086, EC 4.3.2.1). Catalysed by argininosuccinate lyase: BST95_05725.

Cysteine biosynthesis, serine => cysteine (module M00021, complete in this genome)
Step 1: L-Serine <=> O-Acetyl-L-serine. L-Serine + Acetyl-CoA <=> O-Acetyl-L-serine + CoA (R00586, EC 2.3.1.30). Catalysed by serine O-acetyltransferase: BST95_03970.
Step 2: O-Acetyl-L-serine + Hydrogen sulfide <=> L-Cysteine. O-Acetyl-L-serine + Hydrogen sulfide <=> L-Cysteine + Acetate (R00897, EC 2.5.1.47). Catalysed by cysteine synthase: BST95_02575, BST95_17965.

CAM (Crassulacean acid metabolism), light (module M00169, complete in this genome)
Step 1: (S)-Malate <=> Pyruvate + CO2. (S)-Malate + NADP+ <=> Pyruvate + CO2 + NADPH + H+ (R00216, EC 1.1.1.40). Catalysed by malate dehydrogenase (oxaloacetate-decarboxylating)(NADP+): BST95_03910.
Step 2: Pyruvate <=> Phosphoenolpyruvate. ATP + Pyruvate + Orthophosphate <=> AMP + Phosphoenolpyruvate + Diphosphate (R00206, EC 2.7.9.1). Catalysed by pyruvate, orthophosphate dikinase: BST95_10990.

Proline degradation, proline => glutamate (module M00970, complete in this genome)
Step 1: L-Proline <=> (S)-1-Pyrroline-5-carboxylate. L-Proline + Quinone <=> (S)-1-Pyrroline-5-carboxylate + Hydroquinone (R01253, EC 1.5.5.2). Catalysed by RHH-type transcriptional regulator, proline utilization regulon repressor / proline dehydrogenase / delta 1-pyrroline-5-carboxylate dehydrogenase: BST95_15320.
Step 2: (S)-1-Pyrroline-5-carboxylate <=> L-Glutamate 5-semialdehyde. L-Glutamate 5-semialdehyde <=> (S)-1-Pyrroline-5-carboxylate + H2O (R03314). Non-enzymatic.
Step 3: L-Glutamate 5-semialdehyde <=> L-Glutamate. L-Glutamate 5-semialdehyde + NADP+ + H2O <=> L-Glutamate + NADPH + H+ (R13148, EC 1.2.1.88). Catalysed by RHH-type transcriptional regulator, proline utilization regulon repressor / proline dehydrogenase / delta 1-pyrroline-5-carboxylate dehydrogenase: BST95_15320.

UDP-GlcA/GalA biosynthesis, UDP-Glc => UDP-GlcA => UDP-GalA (module M00999, complete in this genome)
Step 1: UDP-glucose <=> UDP-glucuronate. UDP-glucose + H2O + 2 NAD+ <=> UDP-glucuronate + 2 NADH + 2 H+ (R00286, EC 1.1.1.22). Catalysed by UDPglucose 6-dehydrogenase: BST95_16045.
Step 2: UDP-glucuronate <=> UDP-D-galacturonate (R01385, EC 5.1.3.6). Catalysed by UDP-glucuronate 4-epimerase: BST95_00285.

Citrate cycle (TCA cycle, Krebs cycle) (module M00009, partly present)
Step 1: Acetyl-CoA + Oxaloacetate <=> Citrate. Reaction R00351 (BST95_04590, BST95_11880), as in step 1 of module M00010.
Step 2: Citrate <=> Isocitrate. Reaction R01325 (BST95_11170), as in step 2 of module M00010. Then: Reaction R01900 (BST95_11170), as in step 2 of module M00010. Alternatively: Reaction R01324 (BST95_11170), as in step 2 of module M00010.
Step 3: Isocitrate <=> 2-Oxoglutarate. Reaction R01899 (BST95_09675, BST95_12195, BST95_12235), as in step 3 of module M00010. Then: Reaction R00268 (BST95_09675, BST95_12195, BST95_12235), as in step 3 of module M00010. Alternatively: Reaction R00267 (BST95_09675, BST95_12195, BST95_12235), as in step 3 of module M00010.
Step 4: 2-Oxoglutarate + Enzyme N6-(lipoyl)lysine => [Dihydrolipoyllysine-residue succinyltransferase] S-succinyldihydrolipoyllysine. 2-Oxoglutarate + Thiamin diphosphate <=> 3-Carboxy-1-hydroxypropyl-ThPP + CO2 (R00621, EC 1.2.4.2). Catalysed by 2-oxoglutarate dehydrogenase E1 component: BST95_11895. Then: 3-Carboxy-1-hydroxypropyl-ThPP + Enzyme N6-(lipoyl)lysine <=> [Dihydrolipoyllysine-residue succinyltransferase] S-succinyldihydrolipoyllysine + Thiamin diphosphate (R03316, EC 1.2.4.2). Catalysed by 2-oxoglutarate dehydrogenase E1 component: BST95_11895. Alternatively: 2-Oxoglutarate + Enzyme N6-(lipoyl)lysine <=> [Dihydrolipoyllysine-residue succinyltransferase] S-succinyldihydrolipoyllysine + CO2 (R01700, EC 1.2.4.2). Catalysed by 2-oxoglutarate dehydrogenase E1 component: BST95_11895.
Step 5: [Dihydrolipoyllysine-residue succinyltransferase] S-succinyldihydrolipoyllysine => Succinyl-CoA + Enzyme N6-(dihydrolipoyl)lysine. Succinyl-CoA + Enzyme N6-(dihydrolipoyl)lysine <=> CoA + [Dihydrolipoyllysine-residue succinyltransferase] S-succinyldihydrolipoyllysine (R02570, EC 2.3.1.61). Catalysed by 2-oxoglutarate dehydrogenase E2 component (dihydrolipoamide succinyltransferase): BST95_11900.
Step 6: Enzyme N6-(dihydrolipoyl)lysine <=> Enzyme N6-(lipoyl)lysine. Reaction R07618 (BST95_11905), as in step 4 of module M00307.
Alternative to steps 4-5: 2-Oxoglutarate <=> Succinyl-CoA. 2 Reduced ferredoxin + Succinyl-CoA + CO2 + 2 H+ <=> 2 Oxidized ferredoxin + 2-Oxoglutarate + CoA (R01197, EC 1.2.7.11, 1.2.7.3). Catalysed by 2-oxoglutarate/2-oxoacid ferredoxin oxidoreductase subunit alpha: BST95_11805; 2-oxoglutarate/2-oxoacid ferredoxin oxidoreductase subunit beta: BST95_11810.
Step 7: Succinyl-CoA <=> Succinate. ATP + Succinate + CoA <=> ADP + Orthophosphate + Succinyl-CoA (R00405, EC 6.2.1.5). Catalysed by succinyl-CoA synthetase alpha subunit: BST95_11915; succinyl-CoA synthetase beta subunit: BST95_11910.
Step 8: Succinate <=> Fumarate. Quinone + Succinate <=> Hydroquinone + Fumarate (R02164, EC 1.3.5.1). Catalysed by succinate dehydrogenase iron-sulfur subunit: sdhB (BST95_11890); succinate dehydrogenase cytochrome b subunit: BST95_00900; succinate dehydrogenase membrane anchor subunit: BST95_00895.
Step 9: Fumarate <=> (S)-Malate. Reaction R01082. No gene is listed for this step.
Step 10: (S)-Malate <=> Oxaloacetate. (S)-Malate + NAD+ <=> Oxaloacetate + NADH + H+ (R00342, EC 1.1.1.37). Catalysed by malate dehydrogenase: BST95_13020.

Pentose phosphate pathway (Pentose phosphate cycle) (module M00004, partly present)
Step 1: beta-D-Glucose 6-phosphate <=> D-Glucono-1,5-lactone 6-phosphate. beta-D-Glucose 6-phosphate + NADP+ <=> D-Glucono-1,5-lactone 6-phosphate + NADPH + H+ (R02736, EC 1.1.1.363, 1.1.1.49). Catalysed by glucose-6-phosphate 1-dehydrogenase: BST95_04445. Alternatively: beta-D-Glucose 6-phosphate + NAD+ <=> D-Glucono-1,5-lactone 6-phosphate + NADH + H+ (R10907, EC 1.1.1.363). Catalysed by glucose-6-phosphate 1-dehydrogenase: BST95_04445.
Step 2: D-Glucono-1,5-lactone 6-phosphate <=> 6-Phospho-D-gluconate. D-Glucono-1,5-lactone 6-phosphate + H2O <=> 6-Phospho-D-gluconate (R02035, EC 3.1.1.31). Catalysed by 6-phosphogluconolactonase: BST95_04440.
Step 3: 6-Phospho-D-gluconate <=> D-Ribulose 5-phosphate. Reaction R01528 or R10221. No gene is listed for this step.
Step 4: D-Ribulose 5-phosphate <=> D-Xylulose 5-phosphate. Reaction R01529 (BST95_01150), as in step 4 of module M00007.
Step 5: From the product of step 3: D-Ribulose 5-phosphate <=> D-Ribose 5-phosphate. Reaction R01056 (BST95_03985), as in step 5 of module M00007.
Step 6: D-Ribose 5-phosphate + D-Xylulose 5-phosphate <=> Sedoheptulose 7-phosphate + D-Glyceraldehyde 3-phosphate. Reaction R01641 (BST95_03475), as in step 3 of module M00007.
Step 7: Sedoheptulose 7-phosphate + D-Glyceraldehyde 3-phosphate <=> D-Erythrose 4-phosphate + D-Fructose 6-phosphate. Reaction R08575 (BST95_09820), as in step 2 of module M00007.
Step 8: D-Erythrose 4-phosphate + D-Xylulose 5-phosphate <=> D-Fructose 6-phosphate + D-Glyceraldehyde 3-phosphate. Reaction R01067 (BST95_03475), as in step 1 of module M00007.
Step 9: D-Fructose 6-phosphate <=> alpha-D-Glucose 6-phosphate. Reaction R13199 (BST95_05775), as in step 2 of module M00001.
Step 10: alpha-D-Glucose 6-phosphate <=> beta-D-Glucose 6-phosphate (R02739, EC 5.3.1.9). Catalysed by glucose-6-phosphate isomerase: BST95_05775.

KDO2-lipid A biosynthesis, Raetz pathway, LpxL-LpxM type (module M00060, partly present)
Step 1: UDP-N-acetyl-alpha-D-glucosamine <=> UDP-3-O-(3-hydroxytetradecanoyl)-N-acetylglucosamine. (3R)-3-Hydroxytetradecanoyl-[acyl-carrier protein] + UDP-N-acetyl-alpha-D-glucosamine <=> Acyl-carrier protein + UDP-3-O-(3-hydroxytetradecanoyl)-N-acetylglucosamine (R04567, EC 2.3.1.129). Catalysed by UDP-N-acetylglucosamine acyltransferase: BST95_08765.
Step 2: UDP-3-O-(3-hydroxytetradecanoyl)-N-acetylglucosamine <=> UDP-3-O-(3-hydroxytetradecanoyl)-D-glucosamine. UDP-3-O-(3-hydroxytetradecanoyl)-N-acetylglucosamine + H2O <=> UDP-3-O-(3-hydroxytetradecanoyl)-D-glucosamine + Acetate (R04587, EC 3.5.1.108). Catalysed by UDP-3-O-[3-hydroxymyristoyl] N-acetylglucosamine deacetylase: BST95_17480.
Step 3: UDP-3-O-(3-hydroxytetradecanoyl)-D-glucosamine <=> UDP-2,3-bis(3-hydroxytetradecanoyl)glucosamine. UDP-3-O-(3-hydroxytetradecanoyl)-D-glucosamine + (3R)-3-Hydroxytetradecanoyl-[acyl-carrier protein] <=> UDP-2,3-bis(3-hydroxytetradecanoyl)glucosamine + Acyl-carrier protein (R04550, EC 2.3.1.191). Catalysed by UDP-3-O-[3-hydroxymyristoyl] glucosamine N-acyltransferase: BST95_08755.
Step 4: UDP-2,3-bis(3-hydroxytetradecanoyl)glucosamine <=> Lipid X. UDP-2,3-bis(3-hydroxytetradecanoyl)glucosamine + H2O <=> UMP + Lipid X (R04549, EC 3.6.1.54). Catalysed by UDP-2,3-diacylglucosamine hydrolase: BST95_11185.
Step 5: UDP-2,3-bis(3-hydroxytetradecanoyl)glucosamine + Lipid X <=> Lipid A disaccharide. UDP-2,3-bis(3-hydroxytetradecanoyl)glucosamine + Lipid X <=> UDP + Lipid A disaccharide (R04606, EC 2.4.1.182). Catalysed by lipid-A-disaccharide synthase: BST95_08770.
Step 6: Lipid A disaccharide <=> 2,3,2'3'-Tetrakis(3-hydroxytetradecanoyl)-D-glucosaminyl-1,6-beta-D-glucosamine 1,4'-bisphosphate. ATP + Lipid A disaccharide <=> ADP + 2,3,2'3'-Tetrakis(3-hydroxytetradecanoyl)-D-glucosaminyl-1,6-beta-D-glucosamine 1,4'-bisphosphate (R04657, EC 2.7.1.130). Catalysed by tetraacyldisaccharide 4'-kinase: BST95_11495.
Step 7: 2,3,2'3'-Tetrakis(3-hydroxytetradecanoyl)-D-glucosaminyl-1,6-beta-D-glucosamine 1,4'-bisphosphate <=> 3-Deoxy-D-manno-octulosonyl-lipid IV(A). 2,3,2'3'-Tetrakis(3-hydroxytetradecanoyl)-D-glucosaminyl-1,6-beta-D-glucosamine 1,4'-bisphosphate + CMP-3-deoxy-D-manno-octulosonate <=> 3-Deoxy-D-manno-octulosonyl-lipid IV(A) + CMP (R04658, EC 2.4.99.12). Catalysed by 3-deoxy-D-manno-octulosonic-acid transferase: BST95_02395.
Step 8: 3-Deoxy-D-manno-octulosonyl-lipid IV(A) <=> KDO2-lipid IVA. 3-Deoxy-D-manno-octulosonyl-lipid IV(A) + CMP-3-deoxy-D-manno-octulosonate <=> KDO2-lipid IVA + CMP (R05074, EC 2.4.99.13). Catalysed by 3-deoxy-D-manno-octulosonic-acid transferase: BST95_02395.
Step 9: KDO2-lipid IVA <=> Lauroyl-KDO2-lipid IV(A). Dodecanoyl-[acyl-carrier protein] + KDO2-lipid IVA <=> Lauroyl-KDO2-lipid IV(A) + Acyl-carrier protein (R05146, EC 2.3.1.241). Catalysed by Kdo2-lipid IVA lauroyltransferase/acyltransferase: BST95_02820, BST95_17830.
Step 10: Lauroyl-KDO2-lipid IV(A) <=> KDO2-lipid A. Reaction R05075. No gene is listed for this step.

Ubiquinone biosynthesis, prokaryotes, chorismate (+ polyprenyl-PP) => ubiquinol (module M00117, partly present)
Step 1: Chorismate <=> 4-Hydroxybenzoate. 4-Hydroxybenzoate + Pyruvate <=> Chorismate (R01302, EC 4.1.3.40). Catalysed by chorismate lyase: BST95_03210.
Step 2: 4-Hydroxybenzoate + all-trans-Polyprenyl diphosphate <=> 4-Hydroxy-3-polyprenylbenzoate. all-trans-Polyprenyl diphosphate + 4-Hydroxybenzoate <=> 4-Hydroxy-3-polyprenylbenzoate + Diphosphate (R05000, EC 2.5.1.39). Catalysed by 4-hydroxybenzoate polyprenyltransferase: BST95_03205.
Step 3: 4-Hydroxy-3-polyprenylbenzoate <=> 2-Polyprenylphenol. 2-Polyprenylphenol + CO2 <=> 4-Hydroxy-3-polyprenylbenzoate (R04985, EC 4.1.1.98). Catalysed by flavin prenyltransferase: BST95_04240.
Step 4: 2-Polyprenylphenol <=> 2-Polyprenyl-6-hydroxyphenol. 2-Polyprenylphenol + NADPH + H+ + Oxygen <=> 2-Polyprenyl-6-hydroxyphenol + NADP+ + H2O (R08768, EC 1.14.13.240). Catalysed by 2-polyprenylphenol 6-hydroxylase: BST95_04030.
Step 5: 2-Polyprenyl-6-hydroxyphenol <=> 2-Polyprenyl-6-methoxyphenol. 2-Polyprenyl-6-hydroxyphenol + S-Adenosyl-L-methionine <=> 2-Polyprenyl-6-methoxyphenol + S-Adenosyl-L-homocysteine (R08769, EC 2.1.1.222). Catalysed by 2-polyprenyl-6-hydroxyphenyl methylase / 3-demethylubiquinone-9 3-methyltransferase: BST95_15600.
Step 6: 2-Polyprenyl-6-methoxyphenol <=> 2-Methoxy-6-all-trans-polyprenyl-1,4-benzoquinol. 2-Polyprenyl-6-methoxyphenol + Oxygen <=> 2-Methoxy-6-all-trans-polyprenyl-1,4-benzoquinol + H2O (R12658, EC 1.14.13.-). Catalysed by 2-octaprenyl-6-methoxyphenol hydroxylase: BST95_04025.
Step 7: 2-Methoxy-6-all-trans-polyprenyl-1,4-benzoquinol <=> 5-Methoxy-2-methyl-3-(all-trans-polyprenyl)benzene-1,4-diol. S-Adenosyl-L-methionine + 2-Methoxy-6-all-trans-polyprenyl-1,4-benzoquinol <=> S-Adenosyl-L-homocysteine + 5-Methoxy-2-methyl-3-(all-trans-polyprenyl)benzene-1,4-diol (R09737, EC 2.1.1.201). Catalysed by demethylmenaquinone methyltransferase / 2-methoxy-6-polyprenyl-1,4-benzoquinol methylase: BST95_03865.
Step 8: 5-Methoxy-2-methyl-3-(all-trans-polyprenyl)benzene-1,4-diol <=> 3-Demethylubiquinol. 5-Methoxy-2-methyl-3-(all-trans-polyprenyl)benzene-1,4-diol + Reduced acceptor + Oxygen <=> 3-Demethylubiquinol + Acceptor + H2O (R12067, EC 1.14.99.60). Catalysed by 3-demethoxyubiquinol 3-hydroxylase: BST95_01105, BST95_01540.
Step 9: 3-Demethylubiquinol <=> Ubiquinol. S-Adenosyl-L-methionine + 3-Demethylubiquinol <=> S-Adenosyl-L-homocysteine + Ubiquinol (R12657, EC 2.1.1.64). Catalysed by 2-polyprenyl-6-hydroxyphenyl methylase / 3-demethylubiquinone-9 3-methyltransferase: BST95_15600.

Photorespiration (module M00532, partly present)
Step 1: D-Ribulose 1,5-bisphosphate <=> 2-Phosphoglycolate + 3-Phospho-D-glycerate. Reaction R03140. No gene is listed for this step.
Step 2: 2-Phosphoglycolate <=> Glycolate. 2-Phosphoglycolate + H2O <=> Glycolate + Orthophosphate (R01334, EC 3.1.3.18). Catalysed by phosphoglycolate phosphatase: BST95_11725.
Step 3: Glycolate + Oxygen <=> Glyoxylate + Hydrogen peroxide (R00475, EC 1.1.3.15). Catalysed by glycolate dehydrogenase FAD-linked subunit: BST95_10275; glycolate dehydrogenase FAD-binding subunit: BST95_10270; glycolate dehydrogenase iron-sulfur subunit: BST95_10265.
Step 4: Hydrogen peroxide => Oxygen. Reaction R00009. No gene is listed for this step.
Step 5: From the product of step 3: Glyoxylate + L-Glutamate <=> 2-Oxoglutarate + Glycine. Glycine + 2-Oxoglutarate <=> Glyoxylate + L-Glutamate (R00372, EC 2.6.1.44). Catalysed by alanine-glyoxylate transaminase / serine-glyoxylate transaminase / serine-pyruvate transaminase: BST95_10980.
Alternative to step 5: Glyoxylate <=> Glycine. L-Alanine + Glyoxylate <=> Pyruvate + Glycine (R00369, EC 2.6.1.44). Catalysed by alanine-glyoxylate transaminase / serine-glyoxylate transaminase / serine-pyruvate transaminase: BST95_10980.
Step 6: Glycine <=> L-Serine. 5,10-Methylenetetrahydrofolate + Glycine + H2O <=> Tetrahydrofolate + L-Serine (R00945, EC 2.1.2.1). Catalysed by glycine hydroxymethyltransferase: glyA (BST95_00090).
Step 7: L-Serine + Glyoxylate <=> Hydroxypyruvate + Glycine (R00588, EC 2.6.1.45). Catalysed by alanine-glyoxylate transaminase / serine-glyoxylate transaminase / serine-pyruvate transaminase: BST95_10980.
Step 8: Hydroxypyruvate <=> D-Glycerate. D-Glycerate + NAD+ <=> Hydroxypyruvate + NADH + H+ (R01388, EC 1.1.1.26). Catalysed by glyoxylate reductase: BST95_04255.
Step 9: D-Glycerate <=> 3-Phospho-D-glycerate. ATP + D-Glycerate <=> ADP + 3-Phospho-D-glycerate (R01514, EC 2.7.1.31). Catalysed by D-glycerate 3-kinase: BST95_08475.
Step 10: From the product of step 7: Glycine <=> Ammonia. Reaction R01221 (BST95_08875, BST95_11905, gcvT, BST95_10730, BST95_10775, BST95_16480, BST95_04035), as in step 4 of module M00621.

C5 isoprenoid biosynthesis, non-mevalonate pathway (module M00096, partly present)
Step 1: D-Glyceraldehyde 3-phosphate + Pyruvate <=> 1-Deoxy-D-xylulose 5-phosphate. Pyruvate + D-Glyceraldehyde 3-phosphate <=> 1-Deoxy-D-xylulose 5-phosphate + CO2 (R05636, EC 2.2.1.7). Catalysed by 1-deoxy-D-xylulose-5-phosphate synthase: BST95_19220.
Step 2: 1-Deoxy-D-xylulose 5-phosphate <=> 2-C-Methyl-D-erythritol 4-phosphate. 2-C-Methyl-D-erythritol 4-phosphate + NADP+ <=> 1-Deoxy-D-xylulose 5-phosphate + NADPH + H+ (R05688, EC 1.1.1.267). Catalysed by 1-deoxy-D-xylulose-5-phosphate reductoisomerase: BST95_08735.
Step 3: 2-C-Methyl-D-erythritol 4-phosphate <=> 4-(Cytidine 5'-diphospho)-2-C-methyl-D-erythritol. 2-C-Methyl-D-erythritol 4-phosphate + CTP <=> 4-(Cytidine 5'-diphospho)-2-C-methyl-D-erythritol + Diphosphate (R05633, EC 2.7.7.60). Catalysed by 2-C-methyl-D-erythritol 4-phosphate cytidylyltransferase: BST95_14870.
Step 4: 4-(Cytidine 5'-diphospho)-2-C-methyl-D-erythritol <=> 2-Phospho-4-(cytidine 5'-diphospho)-2-C-methyl-D-erythritol. 4-(Cytidine 5'-diphospho)-2-C-methyl-D-erythritol + ATP <=> 2-Phospho-4-(cytidine 5'-diphospho)-2-C-methyl-D-erythritol + ADP (R05634, EC 2.7.1.148). Catalysed by 4-diphosphocytidyl-2-C-methyl-D-erythritol kinase: BST95_18465.
Step 5: 2-Phospho-4-(cytidine 5'-diphospho)-2-C-methyl-D-erythritol <=> 2-C-Methyl-D-erythritol 2,4-cyclodiphosphate. Reaction R05637. No gene is listed for this step.
Step 6: 2-C-Methyl-D-erythritol 2,4-cyclodiphosphate <=> 1-Hydroxy-2-methyl-2-butenyl 4-diphosphate. 2-C-Methyl-D-erythritol 2,4-cyclodiphosphate + 2 Reduced ferredoxin <=> 1-Hydroxy-2-methyl-2-butenyl 4-diphosphate + H2O + 2 Oxidized ferredoxin (R08689, EC 1.17.7.1). Catalysed by (E)-4-hydroxy-3-methylbut-2-enyl-diphosphate synthase: BST95_16915. Alternatively: 1-Hydroxy-2-methyl-2-butenyl 4-diphosphate + H2O + Oxidized flavodoxin <=> 2-C-Methyl-D-erythritol 2,4-cyclodiphosphate + Reduced flavodoxin (R10859, EC 1.17.7.3). Catalysed by (E)-4-hydroxy-3-methylbut-2-enyl-diphosphate synthase: BST95_16915.
Step 7: 1-Hydroxy-2-methyl-2-butenyl 4-diphosphate <=> Isopentenyl diphosphate. 1-Hydroxy-2-methyl-2-butenyl 4-diphosphate + 2 Reduced ferredoxin + 2 H+ <=> Isopentenyl diphosphate + 2 Oxidized ferredoxin + H2O (R05884, EC 1.17.7.4). Catalysed by 4-hydroxy-3-methylbut-2-en-1-yl diphosphate reductase: BST95_18380.
Step 8: Isopentenyl diphosphate <=> Dimethylallyl diphosphate (R01123, EC 5.3.3.2). Catalysed by isopentenyl-diphosphate Delta-isomerase: BST95_01495.

Histidine biosynthesis, PRPP => histidine (module M00026, partly present)
Step 1: 5-Phospho-alpha-D-ribose 1-diphosphate <=> 1-(5-Phospho-D-ribosyl)-ATP. 1-(5-Phospho-D-ribosyl)-ATP + Diphosphate <=> ATP + 5-Phospho-alpha-D-ribose 1-diphosphate (R01071, EC 2.4.2.17). Catalysed by ATP phosphoribosyltransferase: BST95_17650; ATP phosphoribosyltransferase regulatory subunit: BST95_00560.
Step 2: 1-(5-Phospho-D-ribosyl)-ATP <=> Phosphoribosyl-AMP. 1-(5-Phospho-D-ribosyl)-ATP + H2O <=> Phosphoribosyl-AMP + Diphosphate (R04035, EC 3.6.1.31). Catalysed by phosphoribosyl-ATP pyrophosphohydrolase: BST95_03850; phosphoribosyl-AMP cyclohydrolase / phosphoribosyl-ATP pyrophosphohydrolase: BST95_10490.
Step 3: Phosphoribosyl-AMP <=> 5-(5-Phospho-D-ribosylaminoformimino)-1-(5-phosphoribosyl)-imidazole-4-carboxamide. Phosphoribosyl-AMP + H2O <=> 5-(5-Phospho-D-ribosylaminoformimino)-1-(5-phosphoribosyl)-imidazole-4-carboxamide (R04037, EC 3.5.4.19). Catalysed by phosphoribosyl-AMP cyclohydrolase / phosphoribosyl-ATP pyrophosphohydrolase: BST95_10490.
Step 4: 5-(5-Phospho-D-ribosylaminoformimino)-1-(5-phosphoribosyl)-imidazole-4-carboxamide <=> N-(5'-Phospho-D-1'-ribulosylformimino)-5-amino-1-(5''-phospho-D-ribosyl)-4-imidazolecarboxamide (R04640, EC 5.3.1.16). Catalysed by phosphoribosylformimino-5-aminoimidazole carboxamide ribotide isomerase: BST95_14190.
Step 5: N-(5'-Phospho-D-1'-ribulosylformimino)-5-amino-1-(5''-phospho-D-ribosyl)-4-imidazolecarboxamide <=> D-erythro-1-(Imidazol-4-yl)glycerol 3-phosphate. N-(5'-Phospho-D-1'-ribulosylformimino)-5-amino-1-(5''-phospho-D-ribosyl)-4-imidazolecarboxamide + L-Glutamine <=> D-erythro-1-(Imidazol-4-yl)glycerol 3-phosphate + 1-(5'-Phosphoribosyl)-5-amino-4-imidazolecarboxamide + L-Glutamate (R04558, EC 4.3.2.10). Catalysed by imidazole glycerol-phosphate synthase subunit HisF: BST95_03650; imidazole glycerol-phosphate synthase subunit HisH: BST95_03645.
Step 6: D-erythro-1-(Imidazol-4-yl)glycerol 3-phosphate <=> 3-(Imidazol-4-yl)-2-oxopropyl phosphate. D-erythro-1-(Imidazol-4-yl)glycerol 3-phosphate <=> 3-(Imidazol-4-yl)-2-oxopropyl phosphate + H2O (R03457, EC 4.2.1.19). Catalysed by imidazoleglycerol-phosphate dehydratase: BST95_03640.
Step 7: 3-(Imidazol-4-yl)-2-oxopropyl phosphate <=> L-Histidinol phosphate. L-Histidinol phosphate + 2-Oxoglutarate <=> 3-(Imidazol-4-yl)-2-oxopropyl phosphate + L-Glutamate (R03243, EC 2.6.1.9). Catalysed by histidinol-phosphate aminotransferase: BST95_11870.
Step 8: L-Histidinol phosphate <=> L-Histidinol. Reaction R03013. No gene is listed for this step.
Step 9: L-Histidinol <=> L-Histidinal. Reaction R03012. No gene is listed for this step.
Step 10: L-Histidinal <=> L-Histidine. Reaction R01163. No gene is listed for this step.

Methionine biosynthesis, aspartate => homoserine => methionine (module M00017, partly present)
Step 1: L-Aspartate <=> 4-Phospho-L-aspartate. Reaction R00480 (BST95_08925), as in step 1 of module M00018.
Step 2: 4-Phospho-L-aspartate <=> L-Aspartate 4-semialdehyde. Reaction R02291 (BST95_11055), as in step 2 of module M00018.
Step 3: L-Aspartate 4-semialdehyde <=> L-Homoserine. Reaction R01773 (BST95_14950), as in step 3 of module M00018. Alternatively: Reaction R01775 (BST95_14950), as in step 3 of module M00018.
Step 4: L-Homoserine <=> O-Succinyl-L-homoserine. Succinyl-CoA + L-Homoserine <=> CoA + O-Succinyl-L-homoserine (R01777, EC 2.3.1.46). Catalysed by homoserine O-acetyltransferase/O-succinyltransferase: BST95_03385.
Step 5: O-Succinyl-L-homoserine <=> L-Cystathionine. Reaction R03260. No gene is listed for this step.
Step 6: From the product of step 3: L-Homoserine <=> O-Phospho-L-homoserine. Reaction R01771 (BST95_12145), as in step 4 of module M00018.
Step 7: O-Phospho-L-homoserine <=> L-Cystathionine. Reaction R13363. No gene is listed for this step.
Step 8: L-Cystathionine <=> L-Homocysteine. Reaction R01286. No gene is listed for this step.
Step 9: L-Homocysteine <=> L-Methionine. 5-Methyltetrahydrofolate + L-Homocysteine <=> Tetrahydrofolate + L-Methionine (R00946, EC 2.1.1.13). Catalysed by 5-methyltetrahydrofolate--homocysteine methyltransferase: BST95_12385.

Cobalamin biosynthesis, cobyrinate a,c-diamide => cobalamin (module M00122, partly present)
Step 1: Cob(II)yrinate a,c diamide <=> Adenosyl cobyrinate a,c diamide. 2 ATP + 2 Cob(II)yrinate a,c diamide + [Reduced NADPH---hemoprotein reductase] <=> 2 Triphosphate + 2 Adenosyl cobyrinate a,c diamide + [Oxidized NADPH---hemoprotein reductase] (R12184, EC 2.5.1.17). Catalysed by cob(I)alamin adenosyltransferase: BST95_14000.
Step 2: Adenosyl cobyrinate a,c diamide <=> Adenosyl cobyrinate hexaamide. Adenosyl cobyrinate a,c diamide + 4 L-Glutamine + 4 ATP + 4 H2O <=> Adenosyl cobyrinate hexaamide + 4 L-Glutamate + 4 Orthophosphate + 4 ADP (R05225, EC 6.3.5.10). Catalysed by adenosylcobyric acid synthase: BST95_14005.
Step 3: Adenosyl cobyrinate hexaamide <=> Adenosyl cobinamide. Reaction R07302. No gene is listed for this step.
Step 4: Adenosyl cobinamide <=> Adenosyl cobinamide phosphate. Adenosyl cobinamide + ATP <=> Adenosyl cobinamide phosphate + ADP (R05221, EC 2.7.1.156). Catalysed by adenosylcobinamide kinase / adenosylcobinamide-phosphate guanylyltransferase: BST95_14020. Alternatively: Adenosyl cobinamide + GTP <=> Adenosyl cobinamide phosphate + GDP (R06558, EC 2.7.1.156). Catalysed by adenosylcobinamide kinase / adenosylcobinamide-phosphate guanylyltransferase: BST95_14020.
Step 5: Adenosyl cobinamide phosphate <=> Adenosine-GDP-cobinamide. Adenosyl cobinamide phosphate + GTP <=> Adenosine-GDP-cobinamide + Diphosphate (R05222, EC 2.7.7.62). Catalysed by adenosylcobinamide kinase / adenosylcobinamide-phosphate guanylyltransferase: BST95_14020.
Step 6: New starting compound: Dimethylbenzimidazole <=> N1-(5-Phospho-alpha-D-ribosyl)-5,6-dimethylbenzimidazole. Nicotinate D-ribonucleotide + Dimethylbenzimidazole <=> Nicotinate + N1-(5-Phospho-alpha-D-ribosyl)-5,6-dimethylbenzimidazole + H+ (R04148, EC 2.4.2.21). Catalysed by nicotinate-nucleotide--dimethylbenzimidazole phosphoribosyltransferase: BST95_14025.
Step 7: N1-(5-Phospho-alpha-D-ribosyl)-5,6-dimethylbenzimidazole <=> alpha-Ribazole. Reaction R04594. No gene is listed for this step.
Step 8: Adenosine-GDP-cobinamide + alpha-Ribazole <=> Cobamide coenzyme. Cobamide coenzyme + GMP <=> Adenosine-GDP-cobinamide + alpha-Ribazole (R05223, EC 2.7.8.26). Catalysed by adenosylcobinamide-GDP ribazoletransferase: BST95_13985.

Pimeloyl-ACP biosynthesis, BioC-BioH pathway, malonyl-ACP => pimeloyl-ACP (module M00572, partly present)
Step 1: Malonyl-[acyl-carrier protein] <=> Malonyl-[acp] methyl ester. S-Adenosyl-L-methionine + Malonyl-[acyl-carrier protein] <=> S-Adenosyl-L-homocysteine + Malonyl-[acp] methyl ester (R09543, EC 2.1.1.197). Catalysed by malonyl-CoA O-methyltransferase: BST95_02245.
Step 2: Malonyl-[acp] methyl ester <=> 3-Ketoglutaryl-[acp] methyl ester. Malonyl-[acp] methyl ester + Malonyl-[acyl-carrier protein] <=> 3-Ketoglutaryl-[acp] methyl ester + CO2 + Acyl-carrier protein (R10115, EC 2.3.1.179, 2.3.1.41). Catalysed by 3-oxoacyl-[acyl-carrier-protein] synthase I: BST95_05750; 3-oxoacyl-[acyl-carrier-protein] synthase II: BST95_12985.
Step 3: 3-Ketoglutaryl-[acp] methyl ester <=> 3-Hydroxyglutaryl-[acp] methyl ester. 3-Ketoglutaryl-[acp] methyl ester + NADPH + H+ <=> 3-Hydroxyglutaryl-[acp] methyl ester + NADP+ (R10116, EC 1.1.1.100). Catalysed by 3-oxoacyl-[acyl-carrier protein] reductase: BST95_08570, BST95_10830, fabG, BST95_16615.
Step 4: 3-Hydroxyglutaryl-[acp] methyl ester <=> Enoylglutaryl-[acp] methyl ester. 3-Hydroxyglutaryl-[acp] methyl ester <=> Enoylglutaryl-[acp] methyl ester + H2O (R10117, EC 4.2.1.59). Catalysed by 3-hydroxyacyl-[acyl-carrier-protein] dehydratase: BST95_08760.
